Transport, periplasmatic in Acinetobacter calcoaceticus PHEA 2 (part 1 of 2)
Subsystem of AGORA2 Acinetobacter calcoaceticus PHEA 2, a genome-scale metabolic model of Acinetobacter calcoaceticus PHEA 2, version 2.01. It holds 341 reactions.

- meso-2,6-Diaminoheptanedioate [extracellular space] ⇌ meso-2,6-Diaminoheptanedioate [periplasm]. meso-2,6-Diaminoheptanedioate diffusion extracellular to periplasm, no gene assigned.
- meso-2,6-Diaminoheptanedioate [periplasm] + H+ [periplasm] ⇌ meso-2,6-Diaminoheptanedioate [cytosol] + H+ [cytosol]. meso-2,6-Diaminoheptanedioate transport via proton symport, reversible, periplasmatic, no gene assigned.
- 2-Demethylmenaquinone 8 [extracellular space] ⇌ 2-Demethylmenaquinone 8 [periplasm]. 2-Demethylmenaquinone 8 diffusion extracellular to periplasm, no gene assigned.
- 2-Demethylmenaquinone 8 [periplasm] + ATP [cytosol] + H2O [cytosol] → 2-Demethylmenaquinone 8 [cytosol] + ADP [cytosol] + H+ [cytosol] + phosphate [cytosol]. 2-Demethylmenaquinone 8 uptake via ABC transporter, periplasmatic, no gene assigned.
- 2-Hydroxyphenylacetate [extracellular space] ⇌ 2-Hydroxyphenylacetate [periplasm]. 2-Hydroxyphenylacetate diffusion extracellular to periplasm, no gene assigned.
- 2-Hydroxyphenylacetate [periplasm] + H+ [periplasm] ⇌ 2-Hydroxyphenylacetate [cytosol] + H+ [cytosol]. 2-Hydroxyphenylacetate transport in via proton symport reversible, periplasmatic, no gene assigned.
- L-dopa [extracellular space] ⇌ L-dopa [periplasm]. L-dopa diffusion extracellular to periplasm, no gene assigned.
- L-dopa [periplasm] + H+ [periplasm] → L-dopa [cytosol] + H+ [cytosol]. L-Dopa transport in via proton symport, periplasmatic, no gene assigned.
- 3-methyl-2-oxopentanoate [extracellular space] ⇌ 3-methyl-2-oxopentanoate [periplasm]. 3-methyl-2-oxopentanoate diffusion extracellular to periplasm, no gene assigned.
- 3-methyl-2-oxopentanoate [periplasm] + H+ [periplasm] ⇌ 3-methyl-2-oxopentanoate [cytosol] + H+ [cytosol]. 3-Methyl-2-oxopentanoate transport via proton symport reversible, periplasmatic, no gene assigned.
- 4-Aminobenzoate [extracellular space] ⇌ 4-Aminobenzoate [periplasm]. 4-Aminobenzoate diffusion extracellular to periplasm, no gene assigned.
- 4-Aminobenzoate [periplasm] + H+ [periplasm] → 4-Aminobenzoate [cytosol] + H+ [cytosol]. 4-aminobenzoic acid transport via proton symport, periplasmatic, no gene assigned.
- (4-hydroxyphenyl)acetaldehyde [extracellular space] ⇌ (4-hydroxyphenyl)acetaldehyde [periplasm]. (4-hydroxyphenyl)acetaldehyde diffusion extracellular to periplasm, no gene assigned.
- (4-hydroxyphenyl)acetaldehyde [periplasm] + H+ [periplasm] ⇌ (4-hydroxyphenyl)acetaldehyde [cytosol] + H+ [cytosol]. (4-hydroxyphenyl)acetaldehyde transport in via proton symport reversible, periplasmatic, no gene assigned.
- 4-hydroxyphenylacetate [extracellular space] ⇌ 4-hydroxyphenylacetate [periplasm]. 4-hydroxyphenylacetate diffusion extracellular to periplasm, no gene assigned.
- 4-hydroxyphenylacetate [periplasm] + H+ [periplasm] ⇌ 4-hydroxyphenylacetate [cytosol] + H+ [cytosol]. hydroxyphenylacetate transport in via proton symporter, periplasmatic, no gene assigned.
- 5-hydroxy-L-tryptophan [extracellular space] ⇌ 5-hydroxy-L-tryptophan [periplasm]. 5-hydroxy-L-tryptophan diffusion extracellular to periplasm, no gene assigned.
- 5-hydroxy-L-tryptophan [periplasm] + H+ [periplasm] → 5-hydroxy-L-tryptophan [cytosol] + H+ [cytosol]. L-Dopa transport in via proton symport, periplasmatic, no gene assigned.
- 7-Aminoclonazepam [extracellular space] ⇌ 7-Aminoclonazepam [periplasm]. 7-Aminoclonazepam diffusion extracellular to periplasm, no gene assigned.
- 7-Aminoclonazepam [periplasm] ⇌ 7-Aminoclonazepam [cytosol]. 7-Aminoclonazepam transport, reversible, hypothetical reaction, periplasmatic, no gene assigned.
- Acetoacetate [extracellular space] ⇌ Acetoacetate [periplasm]. acetoacetate diffusion extracellular to periplasm, no gene assigned.
- Acetoacetate [periplasm] + H+ [periplasm] ⇌ Acetoacetate [cytosol] + H+ [cytosol]. Acetoacetate Transport via Proton Symport, periplasmatic, no gene assigned.
- Acetaldehyde [extracellular space] ⇌ Acetaldehyde [periplasm]. acetaldehyde diffusion extracellular to periplasm, no gene assigned.
- Acetaldehyde [periplasm] ⇌ Acetaldehyde [cytosol]. Acetaldehyde Reversible Transport, periplasmatic, no gene assigned.
- N-acetyl-D-glucosamine [extracellular space] ⇌ N-acetyl-D-glucosamine [periplasm]. N-acetyl-D-glucosamine diffusion extracellular to periplasm, no gene assigned.
- N-acetyl-D-glucosamine [periplasm] + Phosphoenolpyruvate [cytosol] → N-acetyl-D-glucosamine 6-phosphate(2-) [cytosol] + Pyruvate [cytosol]. N-Acetyl-D-glucosamine transport via PEP:Pyr PTS, periplasmatic, no gene assigned.
- Acetate [extracellular space] ⇌ Acetate [periplasm]. acetate diffusion extracellular to periplasm, no gene assigned.
- Acetate [periplasm] ⇌ Acetate [cytosol]. acetate transporter, periplasmatic, no gene assigned.
- Adenosylcobalamin [extracellular space] ⇌ Adenosylcobalamin [periplasm]. Adenosylcobalamin diffusion extracellular to periplasm, no gene assigned.
- L-alanyl-L-aspartate [extracellular space] ⇌ L-alanyl-L-aspartate [periplasm]. L-alanyl-L-aspartate diffusion extracellular to periplasm, no gene assigned.
- L-alanyl-L-aspartate [periplasm] + ATP [cytosol] + H2O [cytosol] → ADP [cytosol] + L-alanyl-L-aspartate [cytosol] + H+ [cytosol] + phosphate [cytosol]. L-alanyl-L-aspartate transport via ABC system, periplasmatic, no gene assigned.
- L-alanyl-L-glutamine [extracellular space] ⇌ L-alanyl-L-glutamine [periplasm]. L-alanyl-L-glutamine diffusion extracellular to periplasm, no gene assigned.
- L-alanyl-L-glutamine [periplasm] + ATP [cytosol] + H2O [cytosol] → ADP [cytosol] + L-alanyl-L-glutamine [cytosol] + H+ [cytosol] + phosphate [cytosol]. L-alanyl-L-glutamine transport via ABC system, periplasmatic, no gene assigned.
- L-alanyl-L-glutamate [extracellular space] ⇌ L-alanyl-L-glutamate [periplasm]. L-alanyl-L-glutamate diffusion extracellular to periplasm, no gene assigned.
- L-alanyl-L-glutamate [periplasm] + ATP [cytosol] + H2O [cytosol] → ADP [cytosol] + L-alanyl-L-glutamate [cytosol] + H+ [cytosol] + phosphate [cytosol]. L-alanyl-L-glutamate transport via ABC system, periplasmatic, no gene assigned.
- L-alanylglycine [extracellular space] ⇌ L-alanylglycine [periplasm]. L-alanylglycine diffusion extracellular to periplasm, no gene assigned.
- L-alanylglycine [periplasm] + ATP [cytosol] + H2O [cytosol] → ADP [cytosol] + L-alanylglycine [cytosol] + H+ [cytosol] + phosphate [cytosol]. L-alanylglycine transport via ABC system, periplasmatic, no gene assigned.
- L-alanyl-L-histidine [extracellular space] ⇌ L-alanyl-L-histidine [periplasm]. L-alanyl-L-histidine diffusion extracellular to periplasm, no gene assigned.
- L-alanyl-L-histidine [periplasm] + ATP [cytosol] + H2O [cytosol] → ADP [cytosol] + L-alanyl-L-histidine [cytosol] + H+ [cytosol] + phosphate [cytosol]. L-alanyl-L-histidine transport via ABC system, periplasmatic, no gene assigned.
- L-alanyl-L-leucine [extracellular space] ⇌ L-alanyl-L-leucine [periplasm]. L-alanyl-L-leucine diffusion extracellular to periplasm, no gene assigned.
- L-alanyl-L-leucine [periplasm] + ATP [cytosol] + H2O [cytosol] → ADP [cytosol] + L-alanyl-L-leucine [cytosol] + H+ [cytosol] + phosphate [cytosol]. L-alanyl-L-leucine transport via ABC system, periplasmatic, no gene assigned.
- L-alanyl-L-threonine [extracellular space] ⇌ L-alanyl-L-threonine [periplasm]. L-alanyl-L-threonine diffusion extracellular to periplasm, no gene assigned.
- L-alanyl-L-threonine [periplasm] + ATP [cytosol] + H2O [cytosol] → ADP [cytosol] + L-alanyl-L-threonine [cytosol] + H+ [cytosol] + phosphate [cytosol]. L-alanyl-L-threonine transport via ABC system, periplasmatic, no gene assigned.
- D-alanine [extracellular space] ⇌ D-alanine [periplasm]. D-alanine diffusion extracellular to periplasm, no gene assigned.
- D-alanine [periplasm] + H+ [periplasm] → D-alanine [cytosol] + H+ [cytosol]. D-Alanine transport via proton symport irreversible, periplasmatic, no gene assigned.
- L-alanine [extracellular space] ⇌ L-alanine [periplasm]. L-alanine diffusion extracellular to periplasm, no gene assigned.
- L-alanine [periplasm] ⇌ L-alanine [cytosol]. Transport of Alanine via Pat4, periplasmatic, no gene assigned.
- L-alanine [periplasm] + H+ [periplasm] → L-alanine [cytosol] + H+ [cytosol]. L-alanine transport in via proton symport, periplasmatic, no gene assigned.
- L-alanine [periplasm] + Sodium [periplasm] → L-alanine [cytosol] + Sodium [cytosol]. Alanine-Sodium Symporter, periplasmatic, no gene assigned.
- Allantoin [extracellular space] ⇌ Allantoin [periplasm]. Allantoin diffusion extracellular to periplasm, no gene assigned.
- Allantoin [periplasm] + H+ [periplasm] ⇌ Allantoin [cytosol] + H+ [cytosol]. Allatoin transport in via proton symport, periplasmatic, no gene assigned.
- 7-Amino Nitrozepam [extracellular space] ⇌ 7-Amino Nitrozepam [periplasm]. 7-Amino Nitrozepam diffusion extracellular to periplasm, no gene assigned.
- 7-Amino Nitrozepam [periplasm] ⇌ 7-Amino Nitrozepam [cytosol]. 7-Amino Nitrozepam transport, reversible, hypothetical reaction, periplasmatic, no gene assigned.
- Arbutin [extracellular space] ⇌ Arbutin [periplasm]. Arbutin diffusion extracellular to periplasm, no gene assigned.
- Arbutin [periplasm] + Phosphoenolpyruvate [cytosol] → Arbutin 6-phosphate [cytosol] + Pyruvate [cytosol]. arbutin transport via PEP:Pyr PTS, periplasmatic, no gene assigned.
- L-arginine [extracellular space] ⇌ L-arginine [periplasm]. L-arginine diffusion extracellular to periplasm, no gene assigned.
- L-arginine [periplasm] + H+ [periplasm] → L-arginine [cytosol] + H+ [cytosol]. L arginine transport in via proton symport, periplasmatic, no gene assigned.
- L-arginine [periplasm] + Ornithine [cytosol] ⇌ L-arginine [cytosol] + Ornithine [periplasm]. Y+Lat2 Utilized Transport, periplasmatic, no gene assigned.
- H+ [periplasm] + Ornithine [periplasm] ⇌ H+ [cytosol] + Ornithine [cytosol]. orntithine reversible transport in via proton symport, periplasmatic, no gene assigned.
- Ornithine [extracellular space] ⇌ Ornithine [periplasm]. Ornithine diffusion extracellular to periplasm, no gene assigned.
- L-asparagine [extracellular space] ⇌ L-asparagine [periplasm]. L-asparagine diffusion extracellular to periplasm, no gene assigned.
- L-asparagine [periplasm] + H+ [periplasm] ⇌ L-asparagine [cytosol] + H+ [cytosol]. L-asparagine reversible transport via proton symport, periplasmatic, no gene assigned.
- L-aspartate [extracellular space] ⇌ L-aspartate [periplasm]. L-aspartate diffusion extracellular to periplasm, no gene assigned.
- L-aspartate [periplasm] + ATP [cytosol] + H2O [cytosol] → ADP [cytosol] + L-aspartate [cytosol] + H+ [cytosol] + phosphate [cytosol]. L-aspartate transport via ABC system, periplasmatic (EC 3.6.3.21), no gene assigned.
- L-aspartate [periplasm] + H+ [periplasm] ⇌ L-aspartate [cytosol] + H+ [cytosol]. L-aspartate reversible transport via proton symport, periplasmatic, no gene assigned.
- L-aspartate [periplasm] + 2 H+ [periplasm] → L-aspartate [cytosol] + 2 H+ [cytosol]. Aspartate transport via proton symport (2 H) irreversible, periplasmatic, no gene assigned.
- (R)-3-hydroxybutyrate [extracellular space] ⇌ (R)-3-hydroxybutyrate [periplasm]. (R)-3-hydroxybutyrate diffusion extracellular to periplasm, no gene assigned.
- (R)-3-hydroxybutyrate [periplasm] ⇌ (R)-3-hydroxybutyrate [cytosol]. Transport of (R)-3-hydroxybutanoate [extraorganism-cytosol](passive), periplasmatic, no gene assigned.
- butanesulfonate [extracellular space] ⇌ butanesulfonate [periplasm]. butanesulfonate diffusion extracellular to periplasm, no gene assigned.
- ATP [cytosol] + butanesulfonate [periplasm] + H2O [cytosol] → ADP [cytosol] + butanesulfonate [cytosol] + H+ [cytosol] + phosphate [cytosol]. butanesulfonate transport via ABC system, periplasmatic, no gene assigned.
- Butyrate [extracellular space] ⇌ Butyrate [periplasm]. butyrate diffusion extracellular to periplasm, no gene assigned.
- Butyrate [periplasm] + H+ [periplasm] → Butyrate [cytosol] + H+ [cytosol]. Butyrate transport via proton symport, periplasmatic, no gene assigned.
- calcium(2+) [extracellular space] ⇌ calcium(2+) [periplasm]. calcium(2+) diffusion extracellular to periplasm (EC 3.6.3.8), no gene assigned.
- calcium(2+) [periplasm] + H+ [cytosol] → calcium(2+) [cytosol] + H+ [periplasm]. Calcium transport via proton antiport, irreversible, periplasmatic, no gene assigned.
- Cob(I)alamin [extracellular space] ⇌ Cob(I)alamin [periplasm]. Cob(I)alamin diffusion extracellular to periplasm, no gene assigned.
- ATP [cytosol] + Cob(I)alamin [periplasm] + H2O [cytosol] → ADP [cytosol] + Cob(I)alamin [cytosol] + H+ [cytosol] + phosphate [cytosol]. Cob(1)alamin transport via ABC system, periplasmatic (EC 3.6.3.33), no gene assigned.
- Cob(II)alamin [extracellular space] ⇌ Cob(II)alamin [periplasm]. Cob(II)alamin diffusion extracellular to periplasm, no gene assigned.
- ATP [cytosol] + Cob(II)alamin [periplasm] + H2O [cytosol] → ADP [cytosol] + Cob(II)alamin [cytosol] + H+ [cytosol] + phosphate [cytosol]. Cob(II)alamin transport via ABC system, periplasmatic, no gene assigned.
- ATP [cytosol] + Cadmium [cytosol] + H2O [cytosol] → ADP [cytosol] + Cadmium [periplasm] + H+ [cytosol] + phosphate [cytosol]. cadmium transport out via ABC system, periplasmatic, no gene assigned.
- Cadmium [cytosol] + H+ [periplasm] + potassium [periplasm] ⇌ Cadmium [periplasm] + H+ [cytosol] + potassium [cytosol]. cadmium transport out via antiport, reversible, periplasmatic, no gene assigned.
- Cadmium [extracellular space] ⇌ Cadmium [periplasm]. Cadmium diffusion extracellular to periplasm, no gene assigned.
- potassium [periplasm] ⇌ potassium [cytosol]. potassium transport via uniport reversible (facilitated diffusion), periplasmatic, no gene assigned.
- H+ [periplasm] + potassium [cytosol] → H+ [cytosol] + potassium [periplasm]. potassium proton antiporter irreversible, periplasmatic, no gene assigned.
- potassium [extracellular space] ⇌ potassium [periplasm]. potassium diffusion extracellular to periplasm, no gene assigned.
- H+ [periplasm] + potassium [periplasm] + Zinc [cytosol] ⇌ H+ [cytosol] + potassium [cytosol] + Zinc [periplasm]. ZN2t4, periplasmatic, no gene assigned.
- Zinc [extracellular space] ⇌ Zinc [periplasm]. Zinc diffusion extracellular to periplasm, no gene assigned.
- ATP [cytosol] + H2O [cytosol] + Zinc [periplasm] → ADP [cytosol] + H+ [cytosol] + phosphate [cytosol] + Zinc [cytosol]. zinc transport via ABC system, periplasmatic (EC 3.6.3.5), no gene assigned.
- L-cysteinylglycine [extracellular space] ⇌ L-cysteinylglycine [periplasm]. L-cysteinylglycine diffusion extracellular to periplasm, no gene assigned.
- ATP [cytosol] + L-cysteinylglycine [periplasm] + H2O [cytosol] → ADP [cytosol] + L-cysteinylglycine [cytosol] + H+ [cytosol] + phosphate [cytosol]. L-cysteinylglycine transport via ABC system, periplasmatic, no gene assigned.
- Chloramphenicol [extracellular space] ⇌ Chloramphenicol [periplasm]. Chloramphenicol diffusion extracellular to periplasm, no gene assigned.
- Chloramphenicol [periplasm] ⇌ Chloramphenicol [cytosol]. Chloramphenicol transport, reversible, hypothetical reaction, periplasmatic, no gene assigned.
- Choline [extracellular space] ⇌ Choline [periplasm]. Choline diffusion extracellular to periplasm, no gene assigned.
- Choline [periplasm] + H+ [periplasm] ⇌ Choline [cytosol] + H+ [cytosol]. choline transport via proton symport, reversible, periplasmatic, no gene assigned.
- Citrate [extracellular space] ⇌ Citrate [periplasm]. Citrate diffusion extracellular to periplasm, no gene assigned.
- ATP [cytosol] + 2 Citrate [periplasm] + Fe3+ [periplasm] + H2O [cytosol] → ADP [cytosol] + 2 Citrate [cytosol] + Fe3+ [cytosol] + H+ [cytosol] + phosphate [cytosol]. iron (III) dicitrate transport via ABC system, periplasmatic, no gene assigned.
- Chloride [extracellular space] ⇌ Chloride [periplasm]. Chloride diffusion extracellular to periplasm, no gene assigned.
- Chloride [periplasm] ⇌ Chloride [cytosol]. Major Facilitator(MFS) TCDB:2.A.1.14.6, periplasmatic, no gene assigned.
- CO2 [extracellular space] ⇌ CO2 [periplasm]. carbon dioxide diffusion extracellular to periplasm, no gene assigned.
- CO2 [periplasm] ⇌ CO2 [cytosol]. CO2 Transporter via Diffusion, periplasmatic, no gene assigned.
- Co2+ [extracellular space] ⇌ Co2+ [periplasm]. Co2+ diffusion extracellular to periplasm, no gene assigned.
- Co2+ [cytosol] ⇌ Co2+ [periplasm]. cobalt transport in/out via permease (no H+), periplasmatic, no gene assigned.
- cytosine [extracellular space] ⇌ cytosine [periplasm]. cytosine diffusion extracellular to periplasm, no gene assigned.
- cytosine [periplasm] + H+ [periplasm] → cytosine [cytosol] + H+ [cytosol]. cytosine transport in via proton symport, periplasmatic, no gene assigned.
- Cu2+ [extracellular space] ⇌ Cu2+ [periplasm]. Cu2+ diffusion extracellular to periplasm, no gene assigned.
- ATP [cytosol] + Cu2+ [periplasm] + H2O [cytosol] → ADP [cytosol] + Cu2+ [cytosol] + H+ [cytosol] + phosphate [cytosol]. Copper transport via ABC system, periplasmatic, no gene assigned.
- ATP [cytosol] + Cu2+ [cytosol] + H2O [cytosol] → ADP [cytosol] + Cu2+ [periplasm] + H+ [cytosol] + phosphate [cytosol]. Copper export via ATPase, periplasmatic, no gene assigned.
- Cyanate [extracellular space] ⇌ Cyanate [periplasm]. Cyanate diffusion extracellular to periplasm, no gene assigned.
- Cyanate [periplasm] + H+ [periplasm] → Cyanate [cytosol] + H+ [cytosol]. Cyanate transport via proton symport, periplasmatic, no gene assigned.
- Clonazepam [extracellular space] ⇌ Clonazepam [periplasm]. Clonazepam diffusion extracellular to periplasm, no gene assigned.
- Clonazepam [periplasm] ⇌ Clonazepam [cytosol]. Clonazepam transport, reversible, hypothetical reaction, periplasmatic, no gene assigned.
- Dopamine [cytosol] + H+ [cytosol] → Dopamine [periplasm] + H+ [periplasm]. Dopamine transport out via proton symport, periplasmatic, no gene assigned.
- Dopamine [extracellular space] ⇌ Dopamine [periplasm]. Dopamine diffusion extracellular to periplasm, no gene assigned.
- ethanesulfonate [extracellular space] ⇌ ethanesulfonate [periplasm]. ethanesulfonate diffusion extracellular to periplasm, no gene assigned.
- ATP [cytosol] + ethanesulfonate [periplasm] + H2O [cytosol] → ADP [cytosol] + ethanesulfonate [cytosol] + H+ [cytosol] + phosphate [cytosol]. ethanesulfonate transport via ABC system, periplasmatic, no gene assigned.
- Ethanol [extracellular space] ⇌ Ethanol [periplasm]. ethanol diffusion extracellular to periplasm, no gene assigned.
- Ethanol [periplasm] + H+ [periplasm] ⇌ Ethanol [cytosol] + H+ [cytosol]. ethanol reversible transport via proton symport, periplasmatic, no gene assigned.
- Fe2+ [extracellular space] ⇌ Fe2+ [periplasm]. Fe2+ diffusion extracellular to periplasm, no gene assigned.
- ATP [cytosol] + Fe2+ [periplasm] + H2O [cytosol] → ADP [cytosol] + Fe2+ [cytosol] + H+ [cytosol] + phosphate [cytosol]. iron (II) transport via ABC system, periplasmatic, no gene assigned.
- Fe3+ [extracellular space] ⇌ Fe3+ [periplasm]. Fe3+ diffusion extracellular to periplasm, no gene assigned.
- ATP [cytosol] + Fe3+ [periplasm] + H2O [cytosol] → ADP [cytosol] + Fe3+ [cytosol] + H+ [cytosol] + phosphate [cytosol]. iron (III) transport via ABC system, periplasmatic (EC 3.6.3.30), no gene assigned.
- Ferrichrome [extracellular space] ⇌ Ferrichrome [periplasm]. Ferrichrome diffusion extracellular to periplasm, no gene assigned.
- ATP [cytosol] + Ferrichrome [periplasm] + H2O [cytosol] → ADP [cytosol] + Ferrichrome [cytosol] + H+ [cytosol] + phosphate [cytosol]. Ferrichrome transport via ABC module, periplasmatic (EC 3.6.3.34), no gene assigned.
- D-Fructose [extracellular space] ⇌ D-Fructose [periplasm]. D-Fructose diffusion extracellular to periplasm, no gene assigned.
- D-Fructose [periplasm] + Phosphoenolpyruvate [cytosol] → D-Fructose 1-phosphate [cytosol] + Pyruvate [cytosol]. D-fructose transport via PEP:Pyr PTS, periplasmatic, no gene assigned.
- Fumarate [extracellular space] ⇌ Fumarate [periplasm]. Fumarate diffusion extracellular to periplasm, no gene assigned.
- Fumarate [periplasm] + 2 H+ [periplasm] → Fumarate [cytosol] + 2 H+ [cytosol]. Fumarate transport via proton symport (2 H), periplasmatic, no gene assigned.
- Fumarate [cytosol] ⇌ Fumarate [periplasm]. Fumarate transport via diffusion, periplasmatic, no gene assigned.
- D-Galactonate [extracellular space] ⇌ D-Galactonate [periplasm]. D-Galactonate diffusion extracellular to periplasm, no gene assigned.
- D-Galactonate [periplasm] + H+ [periplasm] ⇌ D-Galactonate [cytosol] + H+ [cytosol]. D-galactonate transport via proton symport, reversible, periplasmatic, no gene assigned.
- D-Galactarate [extracellular space] ⇌ D-Galactarate [periplasm]. D-Galactarate diffusion extracellular to periplasm, no gene assigned.
- D-Galactarate [periplasm] + H+ [periplasm] ⇌ D-Galactarate [cytosol] + H+ [cytosol]. galactarate transport in via proton symport, periplasmatic, no gene assigned.
- galactitol [extracellular space] ⇌ galactitol [periplasm]. galactitol diffusion extracellular to periplasm, no gene assigned.
- galactitol [periplasm] + Phosphoenolpyruvate [cytosol] → Galactitol 1-phosphate [cytosol] + Pyruvate [cytosol]. Galactitol transport via PEP:Pyr PTS, periplasmatic, no gene assigned.
- D-Glucosamine [extracellular space] ⇌ D-Glucosamine [periplasm]. D-Glucosamine diffusion extracellular to periplasm, no gene assigned.
- D-Glucosamine [periplasm] + Phosphoenolpyruvate [cytosol] → D-Glucosamine 6-phosphate [cytosol] + Pyruvate [cytosol]. D-glucosamine transport via PEP:Pyr PTS, periplasmatic, no gene assigned.
- D-glucarate(2-) [extracellular space] ⇌ D-glucarate(2-) [periplasm]. D-glucarate(2-) diffusion extracellular to periplasm, no gene assigned.
- D-glucarate(2-) [periplasm] + H+ [periplasm] ⇌ D-glucarate(2-) [cytosol] + H+ [cytosol]. glucarate transport in via proton symport, periplasmatic, no gene assigned.
- D-glucose [extracellular space] ⇌ D-glucose [periplasm]. D-glucose diffusion extracellular to periplasm, no gene assigned.
- ATP [cytosol] + D-glucose [periplasm] + H2O [cytosol] → ADP [cytosol] + D-glucose [cytosol] + H+ [cytosol] + phosphate [cytosol]. D-glucose transport via ABC system, periplasmatic (EC 3.6.3.17), no gene assigned.
- D-glucose [periplasm] + Phosphoenolpyruvate [cytosol] → D-Glucose 6-phosphate [cytosol] + Pyruvate [cytosol]. D-glucose transport via PEP:Pyr PTS, periplasmatic, no gene assigned.
- L-glutamate [extracellular space] ⇌ L-glutamate [periplasm]. L-glutamate diffusion extracellular to periplasm, no gene assigned.
- ATP [cytosol] + L-glutamate [periplasm] + H2O [cytosol] → ADP [cytosol] + L-glutamate [cytosol] + H+ [cytosol] + phosphate [cytosol]. L-glutamate transport via ABC system, periplasmatic (EC 3.6.3.21), no gene assigned.
- L-glutamate [periplasm] + H+ [periplasm] ⇌ L-glutamate [cytosol] + H+ [cytosol]. L-glutamate transport via proton symport, reversible, periplasmatic, no gene assigned.
- L-glutamate [periplasm] + Sodium [periplasm] ⇌ L-glutamate [cytosol] + Sodium [cytosol]. Na+/glutamate symport (reversible), periplasmatic, no gene assigned.
- Glycyl-L-asparagine [extracellular space] ⇌ Glycyl-L-asparagine [periplasm]. Glycyl-L-asparagine diffusion extracellular to periplasm, no gene assigned.
- ATP [cytosol] + Glycyl-L-asparagine [periplasm] + H2O [cytosol] → ADP [cytosol] + Glycyl-L-asparagine [cytosol] + H+ [cytosol] + phosphate [cytosol]. Glycyl-L-asparagine transport via ABC system, periplasmatic, no gene assigned.
- Glycyl-L-aspartate [extracellular space] ⇌ Glycyl-L-aspartate [periplasm]. Glycyl-L-aspartate diffusion extracellular to periplasm, no gene assigned.
- ATP [cytosol] + Glycyl-L-aspartate [periplasm] + H2O [cytosol] → ADP [cytosol] + Glycyl-L-aspartate [cytosol] + H+ [cytosol] + phosphate [cytosol]. Glycyl-L-aspartate transport via ABC system, periplasmatic, no gene assigned.
- glycine betaine [extracellular space] ⇌ glycine betaine [periplasm]. glycine betaine diffusion extracellular to periplasm, no gene assigned.
- glycine betaine [periplasm] + H+ [periplasm] ⇌ glycine betaine [cytosol] + H+ [cytosol]. Glycine betaine transport via proton symport, reversible, periplasmatic, no gene assigned.
- Gly-Cys [extracellular space] ⇌ Gly-Cys [periplasm]. Gly-Cys diffusion extracellular to periplasm, no gene assigned.
- ATP [cytosol] + Gly-Cys [periplasm] + H2O [cytosol] → ADP [cytosol] + Gly-Cys [cytosol] + H+ [cytosol] + phosphate [cytosol]. Gly-Cys ABC transporter, periplasmatic, no gene assigned.
- Glycyl-L-glutamine [extracellular space] ⇌ Glycyl-L-glutamine [periplasm]. Glycyl-L-glutamine diffusion extracellular to periplasm, no gene assigned.
- ATP [cytosol] + Glycyl-L-glutamine [periplasm] + H2O [cytosol] → ADP [cytosol] + Glycyl-L-glutamine [cytosol] + H+ [cytosol] + phosphate [cytosol]. Glycyl-L-glutamine transport via ABC system, periplasmatic, no gene assigned.
- Glycyl-L-glutamate [extracellular space] ⇌ Glycyl-L-glutamate [periplasm]. Glycyl-L-glutamate diffusion extracellular to periplasm, no gene assigned.
- ATP [cytosol] + Glycyl-L-glutamate [periplasm] + H2O [cytosol] → ADP [cytosol] + Glycyl-L-glutamate [cytosol] + H+ [cytosol] + phosphate [cytosol]. Glycyl-L-glutamate transport via ABC system, periplasmatic, no gene assigned.
- Glycylleucine [extracellular space] ⇌ Glycylleucine [periplasm]. Glycylleucine diffusion extracellular to periplasm, no gene assigned.
- Glycylleucine [periplasm] + H+ [periplasm] → Glycylleucine [cytosol] + H+ [cytosol]. Transport of Glycylleucine by the Apical Pept1 Amino Acid Transporters, periplasmatic, no gene assigned.
- Glycyl-L-methionine [extracellular space] ⇌ Glycyl-L-methionine [periplasm]. Glycyl-L-methionine diffusion extracellular to periplasm, no gene assigned.
- ATP [cytosol] + Glycyl-L-methionine [periplasm] + H2O [cytosol] → ADP [cytosol] + Glycyl-L-methionine [cytosol] + H+ [cytosol] + phosphate [cytosol]. Glycyl-L-methionine transport via ABC system, periplasmatic, no gene assigned.
- Glycylphenylalanine [extracellular space] ⇌ Glycylphenylalanine [periplasm]. Glycylphenylalanine diffusion extracellular to periplasm, no gene assigned.
- ATP [cytosol] + Glycylphenylalanine [periplasm] + H2O [cytosol] → ADP [cytosol] + Glycylphenylalanine [cytosol] + H+ [cytosol] + phosphate [cytosol]. Glycyl-L-phenylalanine transport via ABC system, periplasmatic, no gene assigned.
- Glycylproline [extracellular space] ⇌ Glycylproline [periplasm]. Glycylproline diffusion extracellular to periplasm, no gene assigned.
- ATP [cytosol] + Glycylproline [periplasm] + H2O [cytosol] → ADP [cytosol] + Glycylproline [cytosol] + H+ [cytosol] + phosphate [cytosol]. Glycyl-L-proline transport via ABC system, periplasmatic, no gene assigned.
- Glycyl-L-tyrosine [extracellular space] ⇌ Glycyl-L-tyrosine [periplasm]. Glycyl-L-tyrosine diffusion extracellular to periplasm, no gene assigned.
- ATP [cytosol] + Glycyl-L-tyrosine [periplasm] + H2O [cytosol] → ADP [cytosol] + Glycyl-L-tyrosine [cytosol] + H+ [cytosol] + phosphate [cytosol]. Glycyl-L-tyrosine transport via ABC system, periplasmatic, no gene assigned.